One subsystem of SRR9274774.asm1 (Gibbons-Lab/2021_microbiome_course_data), a genome-scale metabolic model of an organism or community that the file does not name: 7 reactions and 6 genes.
The model file names no subsystems; reactions are grouped by the subsystem or pathway that their identifiers have in BiGG, VMH, KEGG or MetaCyc, so a group may be only a fragment of its pathway.

1. CHOLD3
   Choline + NADP+ -> Betaine aldehyde + H+ + NADPH  (cytosol)
   Genes: k141_35_142 or k141_35_67

2. Betaine-aldehyde dehydrogenase, EC 1.2.1.8
   Betaine aldehyde + H2O + NAD+ -> Glycine betaine + 2 H+ + NADH  (cytosol)
   Rhea 15305, 15306; KEGG R02565; MetaNetX MNXR96237

3. Glycine-cleavage complex, EC 1.4.4.2
   Glycine + H+ + Lipoylprotein S2X -> S Aminomethyldihydrolipoylprotein CH6NS2X + CO2  (cytosol)
   Genes: k141_28_19
   KEGG R03425; MetaNetX MNXR100067

4. 2-Oxobutanoate dehydrogenase, cytosolic
   2-Oxobutanoate + CoA + NAD+ -> CO2 + NADH + Propanoyl-CoA  (cytosol)
   Genes: k141_57_39
   Rhea 33223, 33224; MetaNetX MNXR102133

5. SERDA
   L-Serine -> 2-aminoprop-2-enoate + H2O + H+  (cytosol)
   Genes: k141_13_5

6. APDH
   2-aminoprop-2-enoate + H2O + H+ -> Ammonium + Pyruvate  (cytosol)

7. L-serine ammonia-lyase, EC 4.3.1.15, 4.3.1.17, 4.3.1.19
   L-Serine -> H+ + Ammonia + Pyruvate  (cytosol)
   Genes: k141_49_47
   Rhea 19169, 19170; KEGG R00220, R00223; MetaNetX MNXR104339

Subsystem: Glycine, serine and threonine metabolism